One subsystem of AGORA2 Capnocytophaga sp oral taxon 326 str F0382, a genome-scale metabolic model of Capnocytophaga sp oral taxon 326 str F0382, version 2.01: 12 reactions and 14 genes.

1. Carbamoyl-Phosphate Synthase (Glutamine-Hydrolysing), EC 6.3.5.5
   2 ATP + L-glutamine + Water + Bicarbonate → 2 ADP + Carbamoyl phosphate + L-glutamate + 2 proton + hydrogenphosphate  (cytosol)
   Genes: HMPREF9073_RS07640 and HMPREF9073_RS02075

2. aspartate carbamoyltransferase, EC 2.1.3.2
   L-aspartate + Carbamoyl phosphate → N-Carbamoyl-L-aspartate + proton + hydrogenphosphate  (cytosol)
   Genes: HMPREF9073_RS14450

3. Dihydroorotase, EC 3.5.2.3
   (S)-dihydroorotate + Water ⇌ N-Carbamoyl-L-aspartate + proton  (cytosol)
   Genes: HMPREF9073_RS09830 or HMPREF9073_RS05925

4. CTP Synthase (Glutamine), EC 6.3.4.2
   ATP + L-glutamine + Water + UTP → ADP + CTP + L-glutamate + 2 proton + hydrogenphosphate  (cytosol)
   Genes: HMPREF9073_RS10075

5. dihydoorotic acid dehydrogenase (quinone8), EC 1.3.5.2
   (S)-dihydroorotate + Ubiquinone-8 → Orotate + Ubiquinol-8  (cytosol)
   Genes: HMPREF9073_RS00970

6. Orotidine-5-phosphate pyrophosphate phosphoribosyltransferase, EC 2.4.2.10
   Orotate + 5-Phospho-alpha-D-ribose 1-diphosphate → Orotidine 5-phosphate + Diphosphate  (cytosol)
   Genes: HMPREF9073_RS13625

7. Orotidine-5-Phosphate Decarboxylase, EC 4.1.1.23
   proton + Orotidine 5-phosphate → Carbon dioxide + UMP  (cytosol)
   Genes: HMPREF9073_RS02220

8. dihydroorotic acid (menaquinone-8), EC 1.3.5.2
   (S)-dihydroorotate + Menaquinone 8 → Menaquinol 8 + Orotate  (cytosol)
   Genes: HMPREF9073_RS00970

9. Uridine Kinase (ATP:Uridine), EC 2.7.1.213, 2.7.1.48
   ATP + Uridine → ADP + proton + UMP  (cytosol)
   Genes: HMPREF9073_RS09890

10. uridine kinase (GTP:Uridine), EC 2.7.1.48
   GTP + Uridine → GDP + proton + UMP  (cytosol)
   Genes: HMPREF9073_RS09890

11. uridine kinase (ITP:Uridine), EC 2.7.1.48
   ITP(3-) + Uridine → proton + IDP(3-) + UMP  (cytosol)
   Genes: HMPREF9073_RS09890

12. yUMP synthetase, EC 4.2.1.70
   alpha-D-Ribose 5-phosphate + uracil ⇌ Water + Pseudouridine 5-phosphate  (cytosol)
   Genes: (HMPREF9073_RS02205 and HMPREF9073_RS13535) or (HMPREF9073_RS15500 and unknown genes and HMPREF9073_RS04595 and unknown gene)

Subsystem: Pyrimidine synthesis